Escherichia_coli_K12_SEED_model (Dordt-Statistics-Research/Bacterial-Code): Cofactor and Prosthetic Group Biosynthesis
Organism: Escherichia coli K-12
197 reactions and 162 genes.
The model file names no subsystems; reactions are grouped by the subsystem or pathway that their identifiers have in BiGG, VMH, KEGG or MetaCyc, so a group may be only a fragment of its pathway.

- H2O + 4-(Phosphonooxy)-threonine => 4-Hydroxy-L-threonine + Phosphate in the cytosol_0. O Phospho 4 hydroxy L threonine phospho lyase adding water (EC 4.2.3.1), encoded by fig|83333.1.peg.4.
- CoA + apo-ACP => ACP + H+ + Adenosine 3-5-bisphosphate in the cytosol_0. CoA apo acyl carrier protein pantetheinephosphotransferase (EC 2.7.8.7), encoded by fig|83333.1.peg.3408 or fig|83333.1.peg.2533.
- Chorismate + L-Glutamine => L-Glutamate + ADC in the cytosol_0. chorismate L glutamine aminotransferase (EC 2.6.1.85), encoded by fig|83333.1.peg.3295 and fig|83333.1.peg.1795.
- L-Glutamate + ATP + Dihydropteroate => Dihydrofolate + ADP + H+ + Phosphate in the cytosol_0. 7 8 dihydropteroate L glutamate ligase ADP forming (EC 6.3.2.17), encoded by fig|83333.1.peg.2289.
- NADP + Tetrahydrofolate <=> Dihydrofolate + NADPH + H+ in the cytosol_0. 5 6 7 8 Tetrahydrofolate NADP oxidoreductase (EC 1.5.1.3), encoded by fig|83333.1.peg.1592 or fig|83333.1.peg.49.
- L-Glutamate + ATP + L-Cysteine => gamma-Glutamylcysteine + ADP + H+ + Phosphate in the cytosol_0. L Glutamate L cysteine gamma ligase ADP forming (EC 6.3.2.2), encoded by fig|83333.1.peg.2647.
- gamma-Glutamylcysteine + Glycine + ATP => ADP + H+ + Phosphate + GSH in the cytosol_0. gamma L Glutamyl L cysteine glycine ligase ADP forming (EC 6.3.2.3), encoded by fig|83333.1.peg.2898.
- Formaldehyde + GSH <=> hydroxymethylglutathione in the cytosol_0. formaldehyde glutathione ligase spontaneous (EC 4.4.1.22), encoded by unknown gene.
- NAD + hydroxymethylglutathione <=> NADH + S-Formylglutathione + H+ in the cytosol_0. formaldehyde dehydrogenase (EC 1.1.1, 1.1.1.284), encoded by fig|83333.1.peg.353.
- S-Formylglutathione + H2O => Formate + H+ + GSH in the cytosol_0. S Formylglutathione hydrolase (EC 3.1.2.12), encoded by fig|83333.1.peg.2129 or fig|83333.1.peg.352.
- NADP + 2 GSH <=> Oxidized glutathione + NADPH + H+ in the cytosol_0. glutathione NADP oxidoreductase (EC 1.8.1.7), encoded by fig|83333.1.peg.3433.
- L-Glutamate + tRNA-Glu + ATP => L-Glutamyl-tRNA-Glu + AMP + PPi in the cytosol_0. L Glutamate tRNAGlu ligase AMP forming (EC 6.1.1.24), encoded by fig|83333.1.peg.2371.
- L-Glutamyl-tRNA-Glu + NADPH + H+ => tRNA-Glu + NADP + L-Glutamate1-semialdehyde in the cytosol_0. L glutamate semialdehyde NADP (EC 1.2.1.70), encoded by fig|83333.1.peg.1196.
- 5-Aminolevulinate <=> L-Glutamate1-semialdehyde in the cytosol_0. S 4 Amino 5 oxopentanoate 4 5 aminomutase (EC 5.4.3.8), encoded by fig|83333.1.peg.155.
- 2-Oxoglutarate + 4-(Phosphonooxy)-threonine <=> L-Glutamate + 2-Oxo-3-hydroxy-4-phosphobutanoate in the cytosol_0. O Phospho 4 hydroxy L threonine 2 oxoglutarate aminotransferase (EC 2.6.1.52), encoded by fig|83333.1.peg.892.
- NAD + 4-Phosphoerythronate <=> 2-Oxo-3-hydroxy-4-phosphobutanoate + NADH + H+ in the cytosol_0. 4 phospho D erythronate NAD 2 oxidoreductase (EC 1.1.1.290), encoded by fig|83333.1.peg.2294.
- ADC => Pyruvate + H+ + ABEE in the cytosol_0. 4 amino 4 deoxychorismate pyruvate lyase (EC 4.1.3.38), encoded by fig|83333.1.peg.1081.
- Pyruvate + Glyceraldehyde3-phosphate + H+ => 1-deoxy-D-xylulose5-phosphate + CO2 in the cytosol_0. 1 Deoxy D xylulose 5 phosphate pyruvate lyase carboxylating (EC 2.2.1.7), encoded by fig|83333.1.peg.417.
- 1-deoxy-D-xylulose5-phosphate + NADPH + H+ => NADP + 2-C-methyl-D-erythritol4-phosphate in the cytosol_0. 1 Deoxy D xylulose 5 phosphate isomeroreductase (EC 1.1.1.267), encoded by fig|83333.1.peg.173.
- H+ + CTP + 2-C-methyl-D-erythritol4-phosphate => PPi + 4--cytidine5-diphospho-2-C-methyl-D-erythritol in the cytosol_0. CTP 2 C Methyl D erythritol 4 phosphate cytidylyltransferase (EC 2.7.7.60), encoded by fig|83333.1.peg.2703.
- ATP + 4--cytidine5-diphospho-2-C-methyl-D-erythritol => 2-phospho-4--cytidine5-diphospho-2-C-methyl-D-erythritol + ADP + H+ in the cytosol_0. ATP 4 Cytidine 5 diphospho 2 C methyl D erythritol (EC 2.7.1.148), encoded by fig|83333.1.peg.1194.
- 2-phospho-4--cytidine5-diphospho-2-C-methyl-D-erythritol => CMP + 2-C-methyl-D-erythritol2-4-cyclodiphosphate in the cytosol_0. 2 Phospho 4 cytidine 5 diphospho 2 C methyl D erythritol (EC 4.6.1.12), encoded by fig|83333.1.peg.2702.
- 2 flavodoxin (reduced) + 2-C-methyl-D-erythritol2-4-cyclodiphosphate + H+ => 2 Flavodoxin semi oxidized + H2O + 1-Hydroxy-2-methyl-2-butenyl 4-diphosphate in the cytosol_0. CustomReaction, encoded by (fig|83333.1.peg.2847 and fig|83333.1.peg.2485) or (fig|83333.1.peg.674 and fig|83333.1.peg.2485).
- NADH + 1-Hydroxy-2-methyl-2-butenyl 4-diphosphate + H+ => NAD + H2O + DMAPP in the cytosol_0. 1 hydroxy 2 methyl 2 E butenyl 4 diphosphate reductase dmpp (EC 1.17.1.2), encoded by fig|83333.1.peg.29.
- Isopentenyldiphosphate + DMAPP => PPi + Geranyldiphosphate in the cytosol_0. Dimethylallyl diphosphate isopentenyl diphosphate (EC 2.5.1.1), encoded by fig|83333.1.peg.418.
- Isopentenyldiphosphate + Geranyldiphosphate => Farnesyldiphosphate + PPi in the cytosol_0. Geranyl diphosphate isopentenyl diphosphate geranyltrans transferase (EC 2.5.1.1), encoded by fig|83333.1.peg.418.
- Farnesyldiphosphate + Heme + H2O => hemeO + PPi in the cytosol_0. Heme O synthase (EC 2.5.1.-), encoded by fig|83333.1.peg.425.
- Farnesyldiphosphate + 5 Isopentenyldiphosphate => Farnesylfarnesylgeraniol + 5 PPi in the cytosol_0. Octaprenyl pyrophosphate synthase (EC 2.5.1.90), encoded by fig|83333.1.peg.3130.
- Farnesylfarnesylgeraniol + H+ + 1-4-Dihydroxy-2-naphthoate => 2-Demethylmenaquinol 8 + PPi + CO2 in the cytosol_0. 1 4 dihydroxy 2 naphthoate octaprenyltransferase (EC 2.5.1.74), encoded by fig|83333.1.peg.3849.
- S-Adenosyl-L-methionine + 2-Demethylmenaquinol 8 => Menaquinol 8 + S-Adenosyl-homocysteine + H+ in the cytosol_0. S adenosylmethione 2 demthylmenaquinole methyltransferase menaquinone 8 (EC 2.1.1.163), encoded by fig|83333.1.peg.3760.
- Farnesylfarnesylgeraniol + 4-Hydroxybenzoate => PPi + 3-Octaprenyl-4-hydroxybenzoate in the cytosol_0. Hydroxybenzoate octaprenyltransferase (EC 2.5.1.-), encoded by fig|83333.1.peg.3950.
- H+ + 3-Octaprenyl-4-hydroxybenzoate => 2-Octaprenylphenol + CO2 in the cytosol_0. Octaprenyl hydroxybenzoate decarboxylase (EC 4.1.1.-), encoded by fig|83333.1.peg.3769 and fig|83333.1.peg.2285.
- 2-Octaprenylphenol + 0.5 O2 => 2-Octaprenyl-6-hydroxyphenol in the cytosol_0. 2 Octaprenylphenol hydroxylase, encoded by fig|83333.1.peg.3762.
- S-Adenosyl-L-methionine + 2-Octaprenyl-6-hydroxyphenol => S-Adenosyl-homocysteine + H+ + 2-Octaprenyl-6-methoxyphenol in the cytosol_0. 2 octaprenyl 6 hydroxyphenol methylase (EC 2.1.1.64), encoded by fig|83333.1.peg.2205.
- 0.5 O2 + 2-Octaprenyl-6-methoxyphenol => 2-Octaprenyl-6-methoxy-1,4-benzoquinol in the cytosol_0. 2 octaprenyl 6 methoxyphenol hydroxylase, encoded by fig|83333.1.peg.2859.
- S-Adenosyl-L-methionine + 2-Octaprenyl-6-methoxy-1,4-benzoquinol => 2-Octaprenyl3-methyl-6-methoxy- 1,4-benzoquinol + S-Adenosyl-homocysteine + H+ in the cytosol_0. 2 Octaprenyl 6 methoxy benzoquinol methylase (EC 2.1.1.201), encoded by fig|83333.1.peg.3760.
- 2-Octaprenyl3-methyl-6-methoxy- 1,4-benzoquinol + 0.5 O2 => 2-Octaprenyl-3-methyl-5-hydroxy-6-methoxy-1,4-benzoquinol in the cytosol_0. 2 Octaprenyl 3 methyl 6 methoxy 1 4 benzoquinol hydroxylase, encoded by fig|83333.1.peg.663.
- S-Adenosyl-L-methionine + 2-Octaprenyl-3-methyl-5-hydroxy-6-methoxy-1,4-benzoquinol => S-Adenosyl-homocysteine + Ubiquinol-8 + H+ in the cytosol_0. 3 Dimethylubiquinonol 3 methyltransferase (EC 2.1.1.64), encoded by fig|83333.1.peg.2205.
- NAD + 2-Octaprenyl3-methyl-6-methoxy- 1,4-benzoquinol + 3 H2O + 2 ATP => 2-Octaprenyl-3-methyl-5-hydroxy-6-methoxy-1,4-benzoquinol + NADH + 2 ADP + 3 H+ + 2 Phosphate in the cytosol_0. 2 Octaprenyl 3 methyl 6 methoxy 1 4 benzoquinol hydroxylase anaerobic, encoded by unknown gene.
- 3 H2O + 2 ATP + 2-Octaprenyl-6-methoxyphenol + NAD => NADH + 3 H+ + 2 Phosphate + 2 ADP + 2-Octaprenyl-6-methoxy-1,4-benzoquinol in the cytosol_0. 2 octaprenyl 6 methoxyphenol hydroxylase anaerobic, encoded by unknown gene.
- NAD + 3 H2O + 2-Octaprenylphenol + 2 ATP => NADH + 2 ADP + 3 H+ + 2-Octaprenyl-6-hydroxyphenol + 2 Phosphate in the cytosol_0. 2 Octaprenylphenol hydroxylase anaerobic, encoded by unknown gene.
- Farnesyldiphosphate + 8 Isopentenyldiphosphate => Bactoprenyl diphosphate + 8 PPi in the cytosol_0. Undecaprenyl diphosphate synthase (EC 2.5.1, 2.5.1.31, 2.5.1.), encoded by fig|83333.1.peg.174.
- Isopentenyldiphosphate <=> DMAPP in the cytosol_0. Isopentenyl diphosphate delta3 delta2 isomerase (EC 5.3.3.2), encoded by fig|83333.1.peg.2841.
- NADH + 1-Hydroxy-2-methyl-2-butenyl 4-diphosphate + H+ => NAD + H2O + Isopentenyldiphosphate in the cytosol_0. 1 hydroxy 2 methyl 2 E butenyl 4 diphosphate reductase ipdp (EC 1.17.1.2), encoded by fig|83333.1.peg.29.
- NAD + 1-deoxy-D-xylulose5-phosphate + 4-(Phosphonooxy)-threonine => NADH + 2 H2O + Pyridoxine phosphate + H+ + CO2 + Phosphate in the cytosol_0. Pyridoxine 5 phosphate synthase, encoded by fig|83333.1.peg.53 and fig|83333.1.peg.2534.
- NAD + Pyridoxine phosphate => NADH + H+ + Pyridoxal phosphate in the cytosol_0. pyridoxine 5 phosphate oxidase anaerboic, encoded by unknown gene.
- D-Alanine + Pyridoxal phosphate => Pyruvate + Pyridoxamine phosphate in the cytosol_0. Pyridoxamine 5 phosphate 2 oxoglutarate aminotransferase (EC 2.6.1.54), encoded by fig|83333.1.peg.2521 or fig|83333.1.peg.856.
- H2O + Pyridoxamine phosphate => PM + Phosphate in the cytosol_0. pyridoxamine 5 phosphate phosphohydrolase (EC 3.1.3.74), encoded by unknown gene.
- ATP + PM => ADP + Pyridoxamine phosphate + H+ in the cytosol_0. ATP pyridoxal 5 phosphotransferase (EC 2.7.1.35), encoded by fig|83333.1.peg.2386.
- H2O + Pyridoxamine phosphate + O2 => NH3 + H2O2 + Pyridoxal phosphate in the cytosol_0. Pyridoxamine 5 phosphate oxygen oxidoreductase deaminating (EC 1.4.3.5), encoded by fig|83333.1.peg.1624.
- L-Alanine + Pyridoxal phosphate => Pyruvate + Pyridoxamine phosphate in the cytosol_0. alanine transaminase, encoded by fig|83333.1.peg.856 or fig|83333.1.peg.2521.
- H2O + Pyridoxal phosphate => Pyridoxal + Phosphate in the cytosol_0. pyridoxal 5 phosphate phosphohydrolase (EC 3.1.3.74), encoded by fig|83333.1.peg.443 or fig|83333.1.peg.752.
- ATP + Pyridoxal => ADP + H+ + Pyridoxal phosphate in the cytosol_0. ATP pyridoxal 5 phosphotransferase (EC 2.7.1.35), encoded by fig|83333.1.peg.1622 or fig|83333.1.peg.2386.
- Pyridoxine phosphate + O2 => H2O2 + Pyridoxal phosphate in the cytosol_0. Pyridoxine 5 phosphate oxygen oxidoreductase deaminating (EC 1.4.3.5), encoded by fig|83333.1.peg.1624.
- H2O + Pyridoxine phosphate => Pyridoxol + Phosphate in the cytosol_0. pyridoxine 5 phosphate phosphohydrolase (EC 3.1.3.74), encoded by fig|83333.1.peg.752.
- Pyridoxol + ATP => Pyridoxine phosphate + ADP + H+ in the cytosol_0. ATP pyridoxal 5 phosphotransferase (EC 2.7.1.35), encoded by fig|83333.1.peg.2386.
- ABEE + 6-hydroxymethyl-dihydropterin pyrophosphate => PPi + Dihydropteroate in the cytosol_0. CustomReaction (EC 2.5.1.15), encoded by fig|83333.1.peg.3120.
- NAD + H2O + AIR => NADH + 2 Formate + 3 H+ + 4-Amino-5-phosphomethyl-2-methylpyrimidine in the cytosol_0. 4 amino 2 methyl 5 phosphomethylpyrimidine synthetase, encoded by fig|83333.1.peg.3907.
- ATP + 4-Amino-5-phosphomethyl-2-methylpyrimidine => ADP + 4-Amino-2-methyl-5-diphosphomethylpyrimidine in the cytosol_0. ATP 4 amino 2 methyl 5 phosphomethylpyrimidine phosphotransferase (EC 2.7.4.7), encoded by fig|83333.1.peg.2078.
- H2O + 4-Amino-2-methyl-5-diphosphomethylpyrimidine => H+ + Phosphate + 4-Amino-5-phosphomethyl-2-methylpyrimidine in the cytosol_0. 2 Methyl 4 amino 5 hydroxymethylpyrimidine diphosphatase, encoded by fig|83333.1.peg.443 or fig|83333.1.peg.1119.
- H+ + 4-Methyl-5--2-phosphoethyl-thiazole + 4-Amino-2-methyl-5-diphosphomethylpyrimidine => Thiamine phosphate + PPi in the cytosol_0. 2 Methyl 4 amino 5 hydroxymethylpyrimidine diphosphate 4 methyl 5 (EC 2.5.1.3), encoded by fig|83333.1.peg.3906.
- ATP + Thiamine phosphate => ADP + TPP in the cytosol_0. ATP thiamin phosphate phosphotransferase (EC 2.7.4.16), encoded by fig|83333.1.peg.414.
- H2O + TPP => Thiamine phosphate + H+ + Phosphate in the cytosol_0. Thiamin diphosphate phosphohydrolase (EC 3.6.1.15), encoded by fig|83333.1.peg.1119.
- ADP + H+ + TPP => Adenosine thiamine triphosphate + Phosphate in the cytosol_0. CustomReaction (EC 2.7.7), encoded by unknown gene.
- L-Aspartate + H+ => beta-Alanine + CO2 in the cytosol_0. L Aspartate 1 carboxy lyase (EC 4.1.1.11), encoded by fig|83333.1.peg.131.
- Pantoate + beta-Alanine + ATP => AMP + PAN + PPi + H+ in the cytosol_0. Pantoate beta alanine ligase AMP forming (EC 6.3.2.1), encoded by fig|83333.1.peg.133.
- PAN + ATP => ADP + H+ + 4-phosphopantothenate in the cytosol_0. ATP pantothenate 4 phosphotransferase (EC 2.7.1.33), encoded by fig|83333.1.peg.3890.
- L-Cysteine + CTP + 4-phosphopantothenate => CMP + (R)-4'-Phosphopantothenoyl-L-cysteine + PPi + H+ in the cytosol_0. phosphopantothenate cysteine ligase (EC 6.3.2.5), encoded by fig|83333.1.peg.3575.
- (R)-4'-Phosphopantothenoyl-L-cysteine + H+ => Phosphopantetheine + CO2 in the cytosol_0. N R 4 Phosphopantothenoyl L cysteine carboxy lyase (EC 4.1.1.36), encoded by fig|83333.1.peg.3575.
- Phosphopantetheine + ATP + H+ => Dephospho-CoA + PPi in the cytosol_0. ATP pantetheine 4 phosphate adenylyltransferase (EC 2.7.7.3), encoded by fig|83333.1.peg.3570.
- Dephospho-CoA + ATP => CoA + ADP + H+ in the cytosol_0. ATP dephospho CoA 3 phosphotransferase (EC 2.7.1.24), encoded by fig|83333.1.peg.103.
- Dephospho-CoA + ATP => 2'-(5''-triphosphoribosyl)-3'-dephospho-CoA + Adenine in the cytosol_0. triphosphoribosyl dephospho CoA synthase (EC 2.4.2.52), encoded by fig|83333.1.peg.614.
- L-Aspartate + Ubiquinone-8 => Iminoaspartate + Ubiquinol-8 + H+ in the cytosol_0. L aspartate oxidase, encoded by fig|83333.1.peg.2545.
- Iminoaspartate + Glycerone-phosphate => Quinolinate + 2 H2O + Phosphate in the cytosol_0. quinolinate synthase (EC 2.5.1.72), encoded by fig|83333.1.peg.736.
- Quinolinate + PRPP + 2 H+ => Nicotinate ribonucleotide + PPi + CO2 in the cytosol_0. Nicotinate nucleotide pyrophosphate phosphoribosyltransferase (EC 2.4.2.19), encoded by fig|83333.1.peg.109.
- Nicotinate ribonucleotide + Dimethylbenzimidazole => Niacin + H+ + alpha-Ribazole 5'-phosphate in the cytosol_0. Nicotinate nucleotide dimethylbenzimidazole (EC 2.4.2.21), encoded by fig|83333.1.peg.1965.
- PRPP + Niacin + H2O + ATP => Nicotinate ribonucleotide + ADP + PPi + Phosphate in the cytosol_0. nicotinic acid mononucleotide pyrophosphorylase (EC 2.4.2.11), encoded by fig|83333.1.peg.916.
- H2O + alpha-Ribazole 5'-phosphate => alpha-Ribazole + Phosphate in the cytosol_0. alpha ribazole 5 phosphate phosphatase (EC 3.1.3.73), encoded by fig|83333.1.peg.639.
- alpha-Ribazole + Adenosylcobinamide-GDP => GMP + Calomide + H+ in the cytosol_0. Adenosylcobalamin 5 phosphate synthase (EC 2.7.8.26), encoded by fig|83333.1.peg.1966.
- Cbl + ATP + H+ <=> Calomide + Triphosphate in the cytosol_0. cobIalamin adenosyltransferase (EC 2.5.1.17), encoded by fig|83333.1.peg.1257.
- Cobinamide + ATP + H+ <=> Adenosyl cobinamide + Triphosphate in the cytosol_0. ATP cobinamide Cobeta adenosyltransferase (EC 2.5.1.17), encoded by fig|83333.1.peg.1257.
- Adenosyl cobinamide + ATP => Adenosyl cobinamide phosphate + ADP + H+ in the cytosol_0. Adenosyl cobinamide kinase (EC 2.7.1.156), encoded by fig|83333.1.peg.1967.
- Adenosyl cobinamide phosphate + H+ + GTP => PPi + Adenosylcobinamide-GDP in the cytosol_0. Adenosyl cobinamide phosphate guanyltransferase (EC 2.7.7.62), encoded by fig|83333.1.peg.1967.
- L-Aspartate + Menaquinone 8 => Iminoaspartate + Menaquinol 8 + H+ in the cytosol_0. L aspartate oxidase, encoded by fig|83333.1.peg.2545.
- L-Aspartate + Fumarate => Iminoaspartate + Succinate + H+ in the cytosol_0. L aspartate oxidase (EC 1.5.99), encoded by fig|83333.1.peg.2545.
- L-Aspartate + O2 => Iminoaspartate + H2O2 + H+ in the cytosol_0. L aspartate oxidase (EC 1.4.3.16), encoded by fig|83333.1.peg.2545.
- Bis-molybdenum cofactor + H+ + GTP => PPi + Bis-molybdopterin mono-guanine dinucleotide in the cytosol_0. CustomReaction, encoded by fig|83333.1.peg.3778 or (fig|83333.1.peg.3778 and fig|83333.1.peg.3777).
- H+ + GTP + Bis-molybdopterin mono-guanine dinucleotide => Bis-molybdopterin guanine dinucleotide + PPi in the cytosol_0. CustomReaction, encoded by fig|83333.1.peg.3778 or (fig|83333.1.peg.3778 and fig|83333.1.peg.3777).
- NADH + H+ + d-biotin d-sulfoxide => NAD + H2O + BIOT in the cytosol_0. Biotin sulfoxide reductase, encoded by fig|83333.1.peg.3483.
- NADPH + H+ + d-biotin d-sulfoxide => NADP + H2O + BIOT in the cytosol_0. Biotin sulfoxide reductase (EC 1.-.-.-), encoded by fig|83333.1.peg.3483.
- Tungsten bispterin cofactor mono-guanine dinucleotide + H+ + GTP => Tungsten bispterin cofactor guanine dinucleotide + PPi in the cytosol_0. CustomReaction, encoded by fig|83333.1.peg.3778 or (fig|83333.1.peg.3778 and fig|83333.1.peg.3777).
- Chorismate => Pyruvate + 4-Hydroxybenzoate in the cytosol_0. chorismate pyruvate lyase 4 hydroxybenzoate forming (EC 4.1.3.40), encoded by fig|83333.1.peg.3949.
- D-Ribulose5-phosphate => Formate + H+ + 3-4-dihydroxy-2-butanone4-phosphate in the cytosol_0. 3 4 Dihydroxy 2 butanone 4 phosphate synthase (EC 4.1.99.12), encoded by fig|83333.1.peg.2989.
- 4--1-D-Ribitylamino-5-aminouracil + 3-4-dihydroxy-2-butanone4-phosphate => 2 H2O + 6-7-Dimethyl-8--1-D-ribityllumazine + Phosphate in the cytosol_0. 6 7 Dimethyl 8 1 D ribityllumazine 6 7 dimethyl 8 1 D ribityl (EC 2.5.1.9), encoded by fig|83333.1.peg.1648.
- 2 6-7-Dimethyl-8--1-D-ribityllumazine => Riboflavin + 4--1-D-Ribitylamino-5-aminouracil in the cytosol_0. 6 7 Dimethyl 8 1 D ribityllumazine 6 7 dimethyl 8 1 D ribityl (EC 2.5.1.9), encoded by fig|83333.1.peg.412.
- Riboflavin + NADPH + H+ => Reduced riboflavin + NADP in the cytosol_0. reduced riboflavin NADP oxidoreductase (EC 1.5.1.30), encoded by fig|83333.1.peg.3770 or (fig|83333.1.peg.2719 and fig|83333.1.peg.2720).
- NADH + Riboflavin + H+ => NAD + Reduced riboflavin in the cytosol_0. flavin reductase NAD (EC 1.5.1.30), encoded by fig|83333.1.peg.3770.
- Riboflavin + ATP => FMN + ADP + H+ in the cytosol_0. ATP riboflavin 5 phosphotransferase (EC 2.7.1.26), encoded by fig|83333.1.peg.25.
- FMN + ATP + H+ => FAD + PPi in the cytosol_0. ATP FMN adenylyltransferase (EC 2.7.7.2), encoded by fig|83333.1.peg.25.
- FMN + NADH + H+ => NAD + FMNH2 in the cytosol_0. FMNH2 NAD oxidoreductase (EC 1.5.1.29), encoded by fig|83333.1.peg.922 or fig|83333.1.peg.3770.
- FMN + NADPH + H+ => FMNH2 + NADP in the cytosol_0. FMN reductase (EC 1.5.1.-, 1.5.1.38, 1.5.1.39), encoded by fig|83333.1.peg.3770 or fig|83333.1.peg.922 or (fig|83333.1.peg.2719 and fig|83333.1.peg.2720).
- H2O + 2,3-dihydroxybenzoylserine => L-Serine + 2,3-Dihydroxybenzoate in the cytosol_0. 2 3 dihydroxybenzoylserine hydrolase, encoded by unknown gene.
- ATP + L-Serine + H+ <=> L-seryl-AMP + PPi in the cytosol_0. L seryladenylate synthase, encoded by fig|83333.1.peg.586.
- 3 L-seryl-AMP + 3 (2,3-Dihydroxybenzoyl)adenylate => Enterobactin + 6 AMP + 9 H+ in the cytosol_0. enterochelin synthase, encoded by fig|83333.1.peg.582.
- NAD + 2,3-Dihydroxy-2,3-dihydrobenzoate <=> NADH + H+ + 2,3-Dihydroxybenzoate in the cytosol_0. 2 3 dihydro 2 3 dihydroxybenzoate NAD oxidoreductase (EC 1.3.1.28), encoded by fig|83333.1.peg.596.
- ATP + H+ + 2,3-Dihydroxybenzoate => PPi + (2,3-Dihydroxybenzoyl)adenylate in the cytosol_0. ATP 2 3 dihydroxybenzoate adenylyltransferase (EC 2.7.7.58), encoded by fig|83333.1.peg.594.
- ATP + 1-Deoxy-D-xylulose => 1-deoxy-D-xylulose5-phosphate + ADP + H+ in the cytosol_0. 1 Deoxy D xylulose kinase (EC 2.7.1), encoded by fig|83333.1.peg.3498.
- NAD + D-Erythrose4-phosphate + H2O <=> NADH + 4-Phosphoerythronate + 2 H+ in the cytosol_0. D erythrose 4 phosphate NAD oxidoreductase (EC 1.2.1.72), encoded by fig|83333.1.peg.2878 or fig|83333.1.peg.1762.
- FAD + NADH + H+ => NAD + FADH2 in the cytosol_0. FAD reductase (EC 1.5.1.36, 1.5.1.37, 1.5.1.45), encoded by fig|83333.1.peg.3770.
- FAD + NADPH + H+ => FADH2 + NADP in the cytosol_0. FAD reductase (EC 1.5.1.30, 1.5.1.45), encoded by fig|83333.1.peg.2719 and fig|83333.1.peg.2720.
- ATP + GDP => Guanosine 3',5'-bis(diphosphate) + AMP + H+ in the cytosol_0. GDP diphosphokinase (EC 2.7.6.5), encoded by fig|83333.1.peg.2740 or fig|83333.1.peg.3586.
- Guanosine 3',5'-bis(diphosphate) + H2O => PPi + GDP in the cytosol_0. Guanosine 3 5 bisdiphosphate 3 pyrophosphohydrolase (EC 3.1.7.2), encoded by fig|83333.1.peg.3586.
- H2O + GSH => L-Glutamate + Cys-Gly in the periplasm. CustomReaction (EC 3.4.19, 3.4.19.13), encoded by fig|83333.1.peg.3380.
- H2O + GTP => 7,8-Dihydroneopterin 3'-triphosphate + Formate + H+ in the cytosol_0. GTP 7 8 8 9 dihydrolase (EC 3.5.4.16), encoded by fig|83333.1.peg.4317.
- 7,8-Dihydroneopterin 3'-triphosphate <=> dihydromonapterin-triphosphate in the cytosol_0. dihydroneopterin triphosphate 2 epimerase (EC 5.1.99.), encoded by fig|83333.1.peg.2277.
- 7,8-Dihydroneopterin 3'-triphosphate + H2O => Dihydroneopterin phosphate + PPi + H+ in the cytosol_0. Dihydroneopterin triphosphate pyrophosphatase (EC 3.6.1.-), encoded by fig|83333.1.peg.100 or fig|83333.1.peg.1849.
- Dihydroneopterin phosphate + H2O => Dihydroneopterin + Phosphate in the cytosol_0. Dihydroneopterin monophosphate dephosphorylase (EC 3.6.1.-), encoded by unknown gene.
- Dihydroneopterin <=> 6-hydroxymethyl dihydropterin + Glycolaldehyde in the cytosol_0. 2 Amino 4 hydroxy 6 D erythro 1 2 3 trihydroxypropyl 7 8 (EC 4.1.2.25), encoded by fig|83333.1.peg.3006.
- ATP + 6-hydroxymethyl dihydropterin => AMP + H+ + 6-hydroxymethyl-dihydropterin pyrophosphate in the cytosol_0. CustomReaction (EC 2.7.6.3), encoded by fig|83333.1.peg.142.
- Dihydroneopterin <=> Dihydromonapterin in the cytosol_0. CustomReaction, encoded by fig|83333.1.peg.3006.
- NADPH + H+ + Dihydromonapterin => Tetrahydromonapterin + NADP in the cytosol_0. CustomReaction, encoded by fig|83333.1.peg.1592.
- 3 H2O + GTP => Formate + PPi + 2 H+ + 2,5-Diamino-6-(5'-phosphoribosylamino)-4-pyrimidineone in the cytosol_0. GTP 7 8 8 9 dihydrolase pyrophosphate forming (EC 3.5.4.25), encoded by fig|83333.1.peg.1264.
- H2O + H+ + 2,5-Diamino-6-(5'-phosphoribosylamino)-4-pyrimidineone => NH3 + 5-Amino-6--5-phosphoribosylaminouracil in the cytosol_0. 2 5 Diamino 6 hydroxy 4 5 phosphoribosylamino pyrimidine (EC 3.5.4.26), encoded by fig|83333.1.peg.411.
- 5-Amino-6--5-phosphoribosylaminouracil + NADPH + H+ => NADP + 5-Amino-6--5-phosphoribitylaminouracil in the cytosol_0. 5 amino 6 5 phosphoribitylaminouracil NADP 1 oxidoreductase (EC 1.1.1.193), encoded by fig|83333.1.peg.411.
- H2O + 5-Amino-6--5-phosphoribitylaminouracil => 4--1-D-Ribitylamino-5-aminouracil + Phosphate in the cytosol_0. pyrimidine phosphatase (EC 3.1.3.-), encoded by unknown gene.
- ATP + GTP => AMP + Guanosine 5'-triphosphate,3'-diphosphate + H+ in the cytosol_0. ATP GTP 3 pyrophosphotransferase (EC 2.7.6.5), encoded by fig|83333.1.peg.2740.
- H2O + Guanosine 5'-triphosphate,3'-diphosphate => PPi + GTP in the cytosol_0. CustomReaction (EC 3.1.7.2), encoded by fig|83333.1.peg.3586.
- H2O + Guanosine 5'-triphosphate,3'-diphosphate => Guanosine 3',5'-bis(diphosphate) + H+ + Phosphate in the cytosol_0. Guanosine 3 diphosphate 5 triphosphate 5 phosphohydrolase (EC 3.6.1.40), encoded by fig|83333.1.peg.3707.
- 4-Methyl-5--2-hydroxyethyl-thiazole + ATP => ADP + H+ + 4-Methyl-5--2-phosphoethyl-thiazole in the cytosol_0. ATP 4 methyl 5 2 hydroxyethyl thiazole 2 phosphotransferase (EC 2.7.1.50), encoded by fig|83333.1.peg.2079.
- Toxopyrimidine + ATP => ADP + H+ + 4-Amino-5-phosphomethyl-2-methylpyrimidine in the cytosol_0. ATP 4 amino 5 hydroxymethyl 2 methylpyrimidine 5 phosphotransferase (EC 2.7.1.49), encoded by fig|83333.1.peg.2078 or fig|83333.1.peg.2386.
- FADH2 + 2 H+ + iscu-2fe2s2 => FAD + iscu-4fe4s in the cytosol_0. CustomReaction, encoded by fig|83333.1.peg.2499.
- Chorismate <=> Isochorismate in the cytosol_0. Chorismate hydroxymutase (EC 5.4.99.6), encoded by fig|83333.1.peg.2239.
- Isochorismate + H2O => Pyruvate + 2,3-Dihydroxy-2,3-dihydrobenzoate in the cytosol_0. Isochorismate pyruvate hydrolase (EC 3.3.2.1), encoded by fig|83333.1.peg.595.
- 2-Oxoglutarate + Isochorismate + H+ => CO2 + 2-Succinyl-5-enolpyruvyl-6-hydroxy-3-cyclohexene-1-carboxylate in the cytosol_0. 2 succinyl 5 enolpyruvyl 6 hydroxy 3 cyclohexene 1 carboxylate (EC 2.2.1.9), encoded by fig|83333.1.peg.2238.
- 2-Succinyl-5-enolpyruvyl-6-hydroxy-3-cyclohexene-1-carboxylate => SHCHC + Pyruvate in the cytosol_0. 2 succinyl 6 hydroxy 2 4 cyclohexadiene 1 carboxylate synthase (EC 4.2.99.20), encoded by fig|83333.1.peg.2237.
- SHCHC => H2O + Succinylbenzoate in the cytosol_0. O succinylbenzoate CoA synthase (EC 4.2.1.-), encoded by fig|83333.1.peg.2235.
- CoA + Succinylbenzoate + ATP => AMP + PPi + Succinylbenzoyl-CoA in the cytosol_0. O Succinylbenzoate CoA ligase AMP forming (EC 6.2.1.26), encoded by fig|83333.1.peg.2234.
- H+ + Succinylbenzoyl-CoA => 1,4-dihydroxy-2-napthoyl-CoA + H2O in the cytosol_0. CustomReaction, encoded by fig|83333.1.peg.2236.
- 1,4-dihydroxy-2-napthoyl-CoA + H2O => CoA + H+ + 1-4-Dihydroxy-2-naphthoate in the cytosol_0. CustomReaction, encoded by fig|83333.1.peg.729.
- Lipoate + ATP => Lipoyl-AMP + PPi in the cytosol_0. ATP lipoate adenylyltransferase (EC 2.7.7.63), encoded by fig|83333.1.peg.4294.
- Lipoyl-AMP => AMP + Lipoate (protein bound) in the cytosol_0. CustomReaction, encoded by fig|83333.1.peg.4294.
- Octanoyl-ACP + H+ => ACP + Octanoate (protein bound) in the cytosol_0. CustomReaction, encoded by fig|83333.1.peg.631.
- H+ + Octanoate (protein bound) + 2 S-Adenosyl-L-methionine + NAD + [4Fe-4S] iron-sulfur cluster => 2 L-Methionine + 2 Fe2+ + NADH + Lipoate (protein bound) + [2Fe-2S] iron-sulfur cluster + 2 5'-Deoxyadenosine in the cytosol_0. CustomReaction, encoded by fig|83333.1.peg.629.
- [2Fe-2S] iron-sulfur cluster + S-Adenosyl-L-methionine + Dethiobiotin => L-Methionine + H+ + BIOT + [2Fe-1S] desulfurated iron-sulfur cluster + 5'-Deoxyadenosine in the cytosol_0. CustomReaction, encoded by fig|83333.1.peg.761.
- SufBCD scaffold complex + H2O + ATP + [2Fe-1S] desulfurated iron-sulfur cluster + SufSE with bound sulfur => 5 H+ + Phosphate + SufSE sulfur acceptor complex + ADP + sufbcd-2fe2s in the cytosol_0. CustomReaction, encoded by fig|83333.1.peg.1667 and fig|83333.1.peg.1666 and fig|83333.1.peg.1665 and fig|83333.1.peg.1663 and fig|83333.1.peg.1664.
- 2 Fe2+ + FADH2 + H2O + ATP + sufbcd-2fe2s + 2 SufSE with bound sulfur => 7 H+ + Phosphate + FAD + 2 SufSE sulfur acceptor complex + sufbcd-2fe2s2 + ADP in the cytosol_0. CustomReaction, encoded by fig|83333.1.peg.3732 and fig|83333.1.peg.1667 and fig|83333.1.peg.1666 and fig|83333.1.peg.1665 and fig|83333.1.peg.1663 and fig|83333.1.peg.1664.
- sufbcd-2fe2s2 + FADH2 + 2 H+ => FAD + sufbcd-4fe4s in the cytosol_0. CustomReaction, encoded by fig|83333.1.peg.1667 and fig|83333.1.peg.1666 and fig|83333.1.peg.1665.
- 4 H+ + sufbcd-4fe4s => SufBCD scaffold complex + [4Fe-4S] iron-sulfur cluster in the cytosol_0. CustomReaction, encoded by fig|83333.1.peg.1668 and fig|83333.1.peg.1667 and fig|83333.1.peg.1666 and fig|83333.1.peg.1665.
- H2O2 + 2 [4Fe-4S] iron-sulfur cluster + 2 H+ => 2 [3Fe-4S] damaged iron-sulfur cluster + 2 H2O + 2 fe3 in the cytosol_0. CustomReaction, encoded by unknown gene.
- Fe2+ + [3Fe-4S] damaged iron-sulfur cluster => [4Fe-4S] iron-sulfur cluster in the cytosol_0. CustomReaction, encoded by fig|83333.1.peg.4119.
- 2 NO + 2 [4Fe-4S] iron-sulfur cluster + 2 H+ => Nitrous oxide + 2 [3Fe-4S] damaged iron-sulfur cluster + H2O + 2 fe3 in the cytosol_0. CustomReaction, encoded by unknown gene.
- FADH2 + 2 fe3 => FAD + 2 Fe2+ + 2 H+ in the cytosol_0. FeIII reduction, encoded by fig|83333.1.peg.3770.
- Protoporphyrin + Fe2+ => Heme + 2 H+ in the cytosol_0. Protoporphyrin ferro lyase (EC 4.99.1.1), encoded by fig|83333.1.peg.471.
- SufBCD scaffold complex + 2 Fe2+ + FADH2 + H2O + ATP + 2 SufSE with bound sulfur => 7 H+ + Phosphate + FAD + 2 SufSE sulfur acceptor complex + sufbcd-2fe2s + ADP in the cytosol_0. CustomReaction, encoded by fig|83333.1.peg.3732 and fig|83333.1.peg.1667 and fig|83333.1.peg.1666 and fig|83333.1.peg.1665 and fig|83333.1.peg.1663 and fig|83333.1.peg.1664.
- sufbcd-2fe2s + 4 H+ => SufBCD scaffold complex + [2Fe-2S] iron-sulfur cluster in the cytosol_0. CustomReaction, encoded by fig|83333.1.peg.1668 and fig|83333.1.peg.1667 and fig|83333.1.peg.1666 and fig|83333.1.peg.1665.
- SufSE sulfur acceptor complex + L-Cysteine => L-Alanine + SufSE with bound sulfur in the cytosol_0. CustomReaction, encoded by fig|83333.1.peg.1663 and fig|83333.1.peg.1664.
- L-Alanine + Pimeloyl-[acyl-carrier protein] => ACP + CO2 + 8-Amino-7-oxononanoate in the cytosol_0. CustomReaction (EC 2.3.1.47), encoded by fig|83333.1.peg.762.
- S-Adenosyl-L-methionine + 8-Amino-7-oxononanoate <=> S-Adenosyl-4-methylthio-2-oxobutanoate + 7-8-Diaminononanoate in the cytosol_0. S Adenosyl L methionine 8 amino 7 oxononanoate aminotransferase (EC 2.6.1.62), encoded by fig|83333.1.peg.760.
- ATP + 7-8-Diaminononanoate + CO2 => ADP + 3 H+ + Phosphate + Dethiobiotin in the cytosol_0. 7 8 Diaminononanoate carbon dioxide cyclo ligase (EC 6.3.3.3), encoded by fig|83333.1.peg.764.
- Sirohydrochlorin + Fe2+ => 3 H+ + Siroheme in the cytosol_0. S Adenosyl L methionine uroporphyrin III C methyltransferase (EC 4.99.1.4), encoded by fig|83333.1.peg.3303.
- 5'-Deoxyadenosine + H2O => Adenine + 5'-deoxyribose in the cytosol_0. 5 deoxyadenosine nuclosidase, encoded by fig|83333.1.peg.160.
- S-Adenosyl-L-methionine + Malonyl-CoA => Malonyl-CoA methyl ester + S-Adenosyl-homocysteine in the cytosol_0. CustomReaction, encoded by fig|83333.1.peg.763.
- Malonyl-acyl-carrierprotein- + Malonyl-CoA methyl ester + H+ => CoA + 3-Oxo-glutaryl-[acyl-carrier protein] methyl ester + CO2 in the cytosol_0. CustomReaction, encoded by fig|83333.1.peg.1076.
- NADPH + H+ + 3-Oxo-glutaryl-[acyl-carrier protein] methyl ester => 3-Hydroxyglutaryl-[acyl-carrier protein] methyl ester + NADP in the cytosol_0. CustomReaction, encoded by fig|83333.1.peg.1078.
- 3-Hydroxyglutaryl-[acyl-carrier protein] methyl ester => H2O + Enoylglutaryl-[acyl-carrier protein] methyl ester in the cytosol_0. CustomReaction (EC 4.2.1.59), encoded by fig|83333.1.peg.180.
- Enoylglutaryl-[acyl-carrier protein] methyl ester + NADPH + H+ => Glutaryl-[acyl-carrier protein] methyl ester + NADP in the cytosol_0. CustomReaction (EC 1.3.1.10), encoded by fig|83333.1.peg.1276.
- Malonyl-acyl-carrierprotein- + Glutaryl-[acyl-carrier protein] methyl ester + H+ => ACP + 3-Oxo-pimeloyl-[acyl-carrier protein] methyl ester + CO2 in the cytosol_0. CustomReaction, encoded by fig|83333.1.peg.2297.
- 3-Oxo-pimeloyl-[acyl-carrier protein] methyl ester + NADPH + H+ => NADP + 3-Hydroxypimeloyl-[acyl-carrier protein] methyl ester in the cytosol_0. CustomReaction, encoded by fig|83333.1.peg.1078.
- 3-Hydroxypimeloyl-[acyl-carrier protein] methyl ester => H2O + Enoylpimeloyl-[acyl-carrier protein] methyl ester in the cytosol_0. CustomReaction (EC 4.2.1.59), encoded by fig|83333.1.peg.180.
- NADPH + H+ + Enoylpimeloyl-[acyl-carrier protein] methyl ester => Pimeloyl-[acyl-carrier protein] methyl ester + NADP in the cytosol_0. CustomReaction (EC 1.3.1.10), encoded by fig|83333.1.peg.1276.
- Pimeloyl-[acyl-carrier protein] methyl ester + H2O => Methanol + Pimeloyl-[acyl-carrier protein] in the cytosol_0. CustomReaction (EC 3.1.1.85), encoded by fig|83333.1.peg.3347.
- 3-Methyl-2-oxobutanoate + 5-10-Methylenetetrahydrofolate + H2O => 2-Dehydropantoate + Tetrahydrofolate in the cytosol_0. 5 10 Methylenetetrahydrofolate 3 methyl 2 oxobutanoate (EC 2.1.2.11), encoded by fig|83333.1.peg.134.
- 2-Dehydropantoate + NADPH + H+ => Pantoate + NADP in the cytosol_0. Pantoate NADP 2 oxidoreductase (EC 1.1.1.169), encoded by fig|83333.1.peg.422 or fig|83333.1.peg.3704.
- ATP + Molybdopterin + H+ => PPi + Adenylated molybdopterin in the cytosol_0. CustomReaction (EC 2.7.7.75), encoded by fig|83333.1.peg.9.
- MoaD Protein with carboxylate + ATP + H+ => PPi + MoaD Protein with bound AMP in the cytosol_0. CustomReaction, encoded by fig|83333.1.peg.812.
- NAD + H2O => AMP + Nicotinamide ribonucleotide + 2 H+ in the cytosol_0. NAD phosphohydrolase (EC 3.6.1.22), encoded by fig|83333.1.peg.3909 or fig|83333.1.peg.2379.
- Nicotinamide ribonucleotide + ATP + H+ => NAD + PPi in the cytosol_0. ATP nicotinamide nucleotide adenylyltransferase (EC 2.7.7.1), encoded by fig|83333.1.peg.4298 or fig|83333.1.peg.640.
- Nicotinamide ribonucleotide + H2O => Nicotinate ribonucleotide + NH3 in the cytosol_0. Nicotinamide D ribonucleotide amidohydrolase (EC 3.5.1.42), encoded by unknown gene.
- Nicotinamide ribonucleotide + H2O => Nicotinamide + H+ + ribose-5-phosphate in the cytosol_0. Nicotinamide D ribonucleotide phosphoribohydrolase (EC 3.2.2.14), encoded by unknown gene.
- Nicotinamide + H2O => NH3 + Niacin in the cytosol_0. Nicotinamide amidohydrolase (EC 3.5.1.19), encoded by fig|83333.1.peg.1751.
- NAD + ATP => NADP + ADP + H+ in the cytosol_0. ATP NAD 2 phosphotransferase (EC 2.7.1.23), encoded by fig|83333.1.peg.2581.
- NAD + H2O => Nicotinamide + ADPribose + H+ in the cytosol_0. NAD glycohydrolase (EC 3.2.2.5, 3.2.2.6), encoded by unknown gene.
- NADP + H2O => NAD + Phosphate in the cytosol_0. NADP phosphatase (EC 3.1.3.-), encoded by unknown gene.
- NH3 + Deamido-NAD + ATP => NAD + AMP + PPi + H+ in the cytosol_0. Deamino NAD ammonia ligase AMP forming (EC 6.3.1.5), encoded by fig|83333.1.peg.1723.
- octanoate + ATP + H+ => AMP + PPi + Octanoate (protein bound) in the cytosol_0. CustomReaction, encoded by fig|83333.1.peg.4294.
- 2 5-Aminolevulinate => 2 H2O + Porphobilinogen + H+ in the cytosol_0. 5 Aminolevulinate hydro lyaseadding 5 aminolevulinate and (EC 4.2.1.24), encoded by fig|83333.1.peg.366.
- H2O + 4 Porphobilinogen => 4 NH3 + Hydroxymethylbilane in the cytosol_0. Porphobilinogen ammonia lyase polymerizing (EC 4.3.1.8), encoded by fig|83333.1.peg.3730.
- Hydroxymethylbilane => H2O + UroporphyrinogenIII in the cytosol_0. Hydroxymethylbilane hydro lyasecyclizing (EC 4.2.1.75), encoded by fig|83333.1.peg.3729.
- 2 S-Adenosyl-L-methionine + UroporphyrinogenIII => Precorrin 2 + 2 S-Adenosyl-homocysteine + H+ in the cytosol_0. S Adenosyl L methionine uroporphyrin III C methyltransferase (EC 2.1.1.107), encoded by fig|83333.1.peg.3728 or fig|83333.1.peg.3303.
- NAD + Precorrin 2 => Sirohydrochlorin + NADH + H+ in the cytosol_0. S Adenosyl L methionine uroporphyrin III C methyltransferase (EC 1.3.1.76), encoded by fig|83333.1.peg.3303.
- UroporphyrinogenIII + 4 H+ => CoproporphyrinogenIII + 4 CO2 in the cytosol_0. Uroporphyrinogen III carboxy lyase (EC 4.1.1.37), encoded by fig|83333.1.peg.3910.
- CoproporphyrinogenIII + 2 H+ + O2 => 2 H2O + 2 CO2 + ProtoporphyrinogenIX in the cytosol_0. Coproporphyrinogen oxygen oxidoreductasedecarboxylating (EC 1.3.3.3), encoded by fig|83333.1.peg.2404.
- ProtoporphyrinogenIX + 1.5 O2 => Protoporphyrin + 3 H2O in the cytosol_0. protoporphyrinogen oxidase aerobic (EC 1.3.3.4), encoded by fig|83333.1.peg.3776.
- 3 Fumarate + ProtoporphyrinogenIX => Protoporphyrin + 3 Succinate in the cytosol_0. protoporphyrinogen oxidase anaerobic (EC 1.3.3.4), encoded by fig|83333.1.peg.3776.
- 2 S-Adenosyl-L-methionine + CoproporphyrinogenIII => 2 L-Methionine + 2 5'-Deoxyadenosine + 2 CO2 + ProtoporphyrinogenIX in the cytosol_0. coproporphyrinogen III S adenosyl L methionine (EC 1.3.99.22), encoded by fig|83333.1.peg.3787.
- ATP + Thiamin => ADP + Thiamine phosphate + H+ in the cytosol_0. ATP thiamine phosphotransferase (EC 2.7.1.89), encoded by fig|83333.1.peg.1091.
- NADPH + S-Adenosyl-L-methionine + L-Tyrosine => L-Methionine + p-Cresol + Dehydroglycine + H+ + 5'-Deoxyadenosine + NADP in the cytosol_0. CustomReaction (EC 4.1.99.19), encoded by fig|83333.1.peg.3903.

Genes: fig|83333.1.peg.443, fig|83333.1.peg.1119, fig|83333.1.peg.4, fig|83333.1.peg.160, fig|83333.1.peg.1967, fig|83333.1.peg.3408, fig|83333.1.peg.2533, fig|83333.1.peg.1081, fig|83333.1.peg.3295, fig|83333.1.peg.1795, fig|83333.1.peg.1966, fig|83333.1.peg.2521, fig|83333.1.peg.856, fig|83333.1.peg.760, fig|83333.1.peg.3760, fig|83333.1.peg.3907, fig|83333.1.peg.762, fig|83333.1.peg.411, fig|83333.1.peg.131, fig|83333.1.peg.2545, fig|83333.1.peg.3778, fig|83333.1.peg.3777, fig|83333.1.peg.3483, fig|83333.1.peg.761, fig|83333.1.peg.1257, fig|83333.1.peg.1194, fig|83333.1.peg.3949, fig|83333.1.peg.2404, fig|83333.1.peg.3787, fig|83333.1.peg.2989, fig|83333.1.peg.764, fig|83333.1.peg.596, fig|83333.1.peg.594, fig|83333.1.peg.1592, fig|83333.1.peg.49, fig|83333.1.peg.2289, fig|83333.1.peg.3849, fig|83333.1.peg.2236, fig|83333.1.peg.729, fig|83333.1.peg.3006, fig|83333.1.peg.3120, fig|83333.1.peg.2277, fig|83333.1.peg.418, fig|83333.1.peg.29, fig|83333.1.peg.2205, fig|83333.1.peg.100, fig|83333.1.peg.1849, fig|83333.1.peg.103, fig|83333.1.peg.422, fig|83333.1.peg.3704, fig|83333.1.peg.173, fig|83333.1.peg.417, fig|83333.1.peg.3498, fig|83333.1.peg.2878, fig|83333.1.peg.1762, fig|83333.1.peg.1276, fig|83333.1.peg.582, fig|83333.1.peg.3770, fig|83333.1.peg.2719, fig|83333.1.peg.2720, fig|83333.1.peg.353, fig|83333.1.peg.471, fig|83333.1.peg.4119, fig|83333.1.peg.25, fig|83333.1.peg.922, fig|83333.1.peg.155, fig|83333.1.peg.2740, fig|83333.1.peg.3586, fig|83333.1.peg.2647, fig|83333.1.peg.1196, fig|83333.1.peg.2371, fig|83333.1.peg.3433, fig|83333.1.peg.3380, fig|83333.1.peg.2898, fig|83333.1.peg.4317, fig|83333.1.peg.1264, fig|83333.1.peg.3707, fig|83333.1.peg.3950, fig|83333.1.peg.425, fig|83333.1.peg.2079, fig|83333.1.peg.3730, fig|83333.1.peg.2078, fig|83333.1.peg.2386, fig|83333.1.peg.142, fig|83333.1.peg.2499, fig|83333.1.peg.2239, fig|83333.1.peg.595, fig|83333.1.peg.2841, fig|83333.1.peg.4294, fig|83333.1.peg.631, fig|83333.1.peg.629, fig|83333.1.peg.763, fig|83333.1.peg.2847, fig|83333.1.peg.2485, fig|83333.1.peg.674, fig|83333.1.peg.2702, fig|83333.1.peg.2703, fig|83333.1.peg.134, fig|83333.1.peg.9, fig|83333.1.peg.812, fig|83333.1.peg.3909, fig|83333.1.peg.2379, fig|83333.1.peg.2581, fig|83333.1.peg.1723, fig|83333.1.peg.916, fig|83333.1.peg.4298, fig|83333.1.peg.640, fig|83333.1.peg.1751, fig|83333.1.peg.1965, fig|83333.1.peg.109, fig|83333.1.peg.3130, fig|83333.1.peg.180, fig|83333.1.peg.1078, fig|83333.1.peg.1076, fig|83333.1.peg.892, fig|83333.1.peg.663, fig|83333.1.peg.2859, fig|83333.1.peg.3769, fig|83333.1.peg.2285, fig|83333.1.peg.3762, fig|83333.1.peg.2297, fig|83333.1.peg.133, fig|83333.1.peg.1624, fig|83333.1.peg.53, fig|83333.1.peg.2534, fig|83333.1.peg.752, fig|83333.1.peg.2294, fig|83333.1.peg.3347, fig|83333.1.peg.3890, fig|83333.1.peg.366, fig|83333.1.peg.3575, fig|83333.1.peg.3776, fig|83333.1.peg.3570, fig|83333.1.peg.1622, fig|83333.1.peg.736, fig|83333.1.peg.1648, fig|83333.1.peg.412, fig|83333.1.peg.639, fig|83333.1.peg.1667, fig|83333.1.peg.1666, fig|83333.1.peg.1665, fig|83333.1.peg.1663, fig|83333.1.peg.1664, fig|83333.1.peg.3732, fig|83333.1.peg.1668, fig|83333.1.peg.2238, fig|83333.1.peg.586, fig|83333.1.peg.2129, fig|83333.1.peg.352, fig|83333.1.peg.2237, fig|83333.1.peg.3303, fig|83333.1.peg.2234, fig|83333.1.peg.2235, fig|83333.1.peg.1091, fig|83333.1.peg.414, fig|83333.1.peg.3906, fig|83333.1.peg.614, fig|83333.1.peg.3903, fig|83333.1.peg.174, fig|83333.1.peg.3728, fig|83333.1.peg.3729, fig|83333.1.peg.3910